One subsystem of KBase model GCF_000828835.1, a genome-scale metabolic model of Thioploca ingrica: 5 reactions and 5 genes.
The model file names no subsystems; reactions are grouped by the subsystem or pathway that their identifiers have in BiGG, VMH, KEGG or MetaCyc, so a group may be only a fragment of its pathway.

1. L-cysteinylglycine dipeptidase, EC 3.4.11.1, 3.4.11.2, 3.4.11.23
   H2O + Cys-Gly <=> Glycine + L-Cysteine  (cytosol)
   Genes: THII_RS08580 or THII_RS06405 or THII_RS18700
   KEGG R00899

2. gamma-L-Glutamyl-L-cysteine:glycine ligase (ADP-forming), EC 6.3.2.3
   ATP + Glycine + gamma-Glutamylcysteine => ADP + Phosphate + GSH + H+  (cytosol)
   Genes: THII_RS10265
   KEGG R00497

3. gamma-L-Glutamyl-L-cysteinyl-glycine:spermidine amidase, EC 3.5.1.-, 3.5.1.78
   H2O + Glutathionylspermidine <=> GSH + Spermidine  (cytosol)
   Genes: THII_RS18370
   KEGG R01918

4. gamma-L-Glutamyl-L-cysteinyl-glycine:spermidine ligase (ADP-forming), EC 6.3.1.8, 6.3.1.9
   ATP + GSH + Spermidine => ADP + Phosphate + H+ + Glutathionylspermidine  (cytosol)
   Genes: THII_RS18370
   KEGG R01917

5. glutathione gamma-glutamylaminopeptidase, EC 2.3.2.2, 3.4.19.13
   L-Glutamate + Cys-Gly => H2O + GSH  (cytosol)
   KEGG R00494

Genes: THII_RS10265, THII_RS18370, THII_RS08580, THII_RS06405, THII_RS18700

Subsystem: Glutathione metabolism